AGORA2 Clostridium botulinum F str 230613: Biotin metabolism
Organism: Clostridium botulinum F str 230613
4 reactions and 7 genes.

- Holocarboxylase (biotin covalent bound to Lys residue of apoC) + ATP + Bicarbonate → ADP + Carboxybiotin-carboxyl-carrier protein + proton + hydrogenphosphate in the cytosol. biotin-carboxyl-carrier-protein:carbon-dioxide ligase (ADP-forming), encoded by (g.3249.peg.3320) and (g.3249.peg.689) and (g.3249.peg.3663 or g.3249.peg.3037).
- Biocytin + Water → Biotin + L-lysine in the cytosol. Biotinidase (Biotin) (EC 3.5.1.12), encoded by g.3249.peg.2536.
- ATP + Carbon dioxide + 7,8-Diaminononanoate → ADP + Dethiobiotin + 3 proton + hydrogenphosphate in the cytosol. dethiobiotin synthase (EC 6.3.3.3), encoded by 758678.3.2365.peg.
- S-Adenosyl-L-methionine + Dethiobiotin + Sulfur → Biotin + 5-Deoxyadenosine + proton + L-methionine in the cytosol. Biotin synthase (EC 2.8.1.6), encoded by 758678.3.2366.peg.

Genes: g.3249.peg.3320, g.3249.peg.689, g.3249.peg.3663, g.3249.peg.3037, g.3249.peg.2536, 758678.3.2366.peg, 758678.3.2365.peg